One subsystem of SRR9275390.asm1 (Gibbons-Lab/2021_microbiome_course_data), a genome-scale metabolic model of an organism or community that the file does not name: 203 reactions and 95 genes (part 1 of 2).
The model file names no subsystems; reactions are grouped by the subsystem or pathway that their identifiers have in BiGG, VMH, KEGG or MetaCyc, so a group may be only a fragment of its pathway.

reaction | equation | compartment | EC | gene rule | PMID
1,2 diacylglycerol transport via flipping (periplasm to cytoplasm, n-C14:0) | 1,2-Diacyl-sn-glycerol (ditetradecanoyl, n-C14:0) [periplasm] → 1,2-Diacyl-sn-glycerol (ditetradecanoyl, n-C14:0) [cytosol] | several | - | - | -
1,2 diacylglycerol transport via flipping (periplasm to cytoplasm, n-C14:1) | 1,2-Diacyl-sn-glycerol (ditetradec-7-enoyl, n-C14:1) [periplasm] → 1,2-Diacyl-sn-glycerol (ditetradec-7-enoyl, n-C14:1) [cytosol] | several | - | - | -
1,2 diacylglycerol transport via flipping (periplasm to cytoplasm, n-C16:0) | 1,2-Diacyl-sn-glycerol (dihexadecanoyl, n-C16:0) [periplasm] → 1,2-Diacyl-sn-glycerol (dihexadecanoyl, n-C16:0) [cytosol] | several | - | - | -
1,2 diacylglycerol transport via flipping (periplasm to cytoplasm, n-C16:1) | 1,2-Diacyl-sn-glycerol (dihexadec-9-enoyl, n-C16:1) [periplasm] → 1,2-Diacyl-sn-glycerol (dihexadec-9-enoyl, n-C16:1) [cytosol] | several | - | - | -
1,2 diacylglycerol transport via flipping (periplasm to cytoplasm, n-C18:0) | 1,2-Diacyl-sn-glycerol (dioctadecanoyl, n-C18:0) [periplasm] → 1,2-Diacyl-sn-glycerol (dioctadecanoyl, n-C18:0) [cytosol] | several | - | - | -
1,2 diacylglycerol transport via flipping (periplasm to cytoplasm, n-C18:1) | 1,2-Diacyl-sn-glycerol (dioctadec-11-enoyl, n-C18:1) [periplasm] → 1,2-Diacyl-sn-glycerol (dioctadec-11-enoyl, n-C18:1) [cytosol] | several | - | - | -
2 5 diketo D gluconate transport via proton symport  reversible  periplasm | 2,5-diketo-D-gluconate [periplasm] + H+ [periplasm] → 2,5-diketo-D-gluconate [cytosol] + H+ [cytosol] | several | - | - | -
2-Acyl-sn-glycero-3-phosphoethanolamine (n-C12:0) transporter via facilitated diffusion (periplasm) | 2-Acyl-sn-glycero-3-phosphoethanolamine (n-C12:0) [periplasm] → 2-Acyl-sn-glycero-3-phosphoethanolamine (n-C12:0) [cytosol] | several | - | - | -
2-Acyl-sn-glycero-3-phosphoethanolamine (n-C14:0) transporter via facilitated diffusion (periplasm) | 2-Acyl-sn-glycero-3-phosphoethanolamine (n-C14:0) [periplasm] → 2-Acyl-sn-glycero-3-phosphoethanolamine (n-C14:0) [cytosol] | several | - | - | -
2-Acyl-sn-glycero-3-phosphoethanolamine (n-C14:1) transporter via facilitated diffusion (periplasm) | 2-Acyl-sn-glycero-3-phosphoethanolamine (n-C14:1) [periplasm] → 2-Acyl-sn-glycero-3-phosphoethanolamine (n-C14:1) [cytosol] | several | - | - | -
2-Acyl-sn-glycero-3-phosphoethanolamine (n-C16:0) transporter via facilitated diffusion (periplasm) | 2-Acyl-sn-glycero-3-phosphoethanolamine (n-C16:0) [periplasm] → 2-Acyl-sn-glycero-3-phosphoethanolamine (n-C16:0) [cytosol] | several | - | - | -
2-Acyl-sn-glycero-3-phosphoethanolamine (n-C16:1) transporter via facilitated diffusion (periplasm) | 2-Acyl-sn-glycero-3-phosphoethanolamine (n-C16:1) [periplasm] → 2-Acyl-sn-glycero-3-phosphoethanolamine (n-C16:1) [cytosol] | several | - | - | -
2-Acyl-sn-glycero-3-phosphoethanolamine (n-C18:0) transporter via facilitated diffusion (periplasm) | 2-Acyl-sn-glycero-3-phosphoethanolamine (n-C18:0) [periplasm] → 2-Acyl-sn-glycero-3-phosphoethanolamine (n-C18:0) [cytosol] | several | - | - | -
2-Acyl-sn-glycero-3-phosphoethanolamine (n-C18:1) transporter via facilitated diffusion (periplasm) | 2-Acyl-sn-glycero-3-phosphoethanolamine (n-C18:1) [periplasm] → 2-Acyl-sn-glycero-3-phosphoethanolamine (n-C18:1) [cytosol] | several | - | - | -
2-Acyl-sn-glycero-3-phosphoglycerol (n-C12:0) transporter via facilitated diffusion (periplasm) | 2-Acyl-sn-glycero-3-phosphoglycerol (n-C12:0) [periplasm] → 2-Acyl-sn-glycero-3-phosphoglycerol (n-C12:0) [cytosol] | several | - | - | -
2-Acyl-sn-glycero-3-phosphoglycerol (n-C14:0) transporter via facilitated diffusion (periplasm) | 2-Acyl-sn-glycero-3-phosphoglycerol (n-C14:0) [periplasm] → 2-Acyl-sn-glycero-3-phosphoglycerol (n-C14:0) [cytosol] | several | - | - | -
2-Acyl-sn-glycero-3-phosphoglycerol (n-C14:1) transporter via facilitated diffusion (periplasm) | 2-Acyl-sn-glycero-3-phosphoglycerol (n-C14:1) [periplasm] → 2-Acyl-sn-glycero-3-phosphoglycerol (n-C14:1) [cytosol] | several | - | - | -
2-Acyl-sn-glycero-3-phosphoglycerol (n-C16:0) transporter via facilitated diffusion (periplasm) | 2-Acyl-sn-glycero-3-phosphoglycerol (n-C16:0) [periplasm] → 2-Acyl-sn-glycero-3-phosphoglycerol (n-C16:0) [cytosol] | several | - | - | -
2-Acyl-sn-glycero-3-phosphoglycerol (n-C16:1) transporter via facilitated diffusion (periplasm) | 2-Acyl-sn-glycero-3-phosphoglycerol (n-C16:1) [periplasm] → 2-Acyl-sn-glycero-3-phosphoglycerol (n-C16:1) [cytosol] | several | - | - | -
2-Acyl-sn-glycero-3-phosphoglycerol (n-C18:0) transporter via facilitated diffusion (periplasm) | 2-Acyl-sn-glycero-3-phosphoglycerol (n-C18:0) [periplasm] → 2-Acyl-sn-glycero-3-phosphoglycerol (n-C18:0) [cytosol] | several | - | - | -
2-Acyl-sn-glycero-3-phosphoglycerol (n-C18:1) transporter via facilitated diffusion (periplasm) | 2-Acyl-sn-glycero-3-phosphoglycerol (n-C18:1) [periplasm] → 2-Acyl-sn-glycero-3-phosphoglycerol (n-C18:1) [cytosol] | several | - | - | -
2 ketogluconate transporter | 2-Dehydro-D-gluconate [periplasm] + H+ [periplasm] → 2-Dehydro-D-gluconate [cytosol] + H+ [cytosol] | several | - | - | -
3OXOADPt LPAREN pp RPAREN | 3-Oxoadipate [periplasm] + H+ [periplasm] → 3-Oxoadipate [cytosol] + H+ [cytosol] | several | - | k141_25_23 | -
4-aminobutyrate transport in via proton symport (periplasm) | 4-Aminobutanoate [periplasm] + H+ [periplasm] → 4-Aminobutanoate [cytosol] + H+ [cytosol] | several | - | k141_39_41 | -
N-Acetyl-D-glucosamine transport via PEP:Pyr PTS  (periplasm) | N-Acetyl-D-glucosamine [periplasm] + Phosphoenolpyruvate [cytosol] → N-Acetyl-D-glucosamine 6-phosphate [cytosol] + Pyruvate [cytosol] | several | - | k141_16_138 or k141_17_49 or (k141_16_138 and k141_17_49) | -
Adenine transport via proton symport (reversible) (periplasm) | Adenine [periplasm] + H+ [periplasm] → Adenine [cytosol] + H+ [cytosol] | several | - | k141_35_80 or k141_41_7 | -
AEP transport via ABC system periplasm | 2-Aminoethylphosphonate [periplasm] + ATP [cytosol] + H2O [cytosol] → 2-Aminoethylphosphonate [cytosol] + ADP [cytosol] + H+ [cytosol] + Phosphate [cytosol] | several | - | k141_17_100 or k141_47_23 | -
2-oxoglutarate reversible transport via symport (periplasm) | 2-Oxoglutarate [periplasm] + H+ [periplasm] → 2-Oxoglutarate [cytosol] + H+ [cytosol] | several | - | k141_25_23 | -
D-alanyl-D-alanine (DalaDala) transport via ABC system (periplasm) | D-Alanyl-D-alanine [periplasm] + ATP [cytosol] + H2O [cytosol] → ADP [cytosol] + D-Alanyl-D-alanine [cytosol] + H+ [cytosol] + Phosphate [cytosol] | several | - | (k141_39_59 and k141_39_60) or (k141_32_102 and k141_39_59 and k141_39_60) or (k141_32_100 and k141_32_102 and k141_32_60 and k141_32_61) or (k141_32_102 and k141_32_60 and k141_32_61 and k141_39_60) or (k141_32_102 and k141_32_61 and k141_35_85 and k141_39_61) or (k141_32_100 and k141_32_102 and k141_32_60 and k141_32_61 and k141_32_63) or (k141_32_102 and k141_32_61 and k141_35_85 and k141_39_57 and k141_39_61) | -
L-alanine transport via ABC system (periplasm) | L-Alanine [periplasm] + ATP [cytosol] + H2O [cytosol] → ADP [cytosol] + L-Alanine [cytosol] + H+ [cytosol] + Phosphate [cytosol] | several | - | k141_16_44 and k141_16_45 and k141_16_46 and k141_16_47 | -
L-alanine transport in via proton symport (periplasm) | L-Alanine [periplasm] + H+ [periplasm] → L-Alanine [cytosol] + H+ [cytosol] | several | - | k141_13_36 | -
Arbutin transport via PEP:Pyr PTS (periplasm) | Arbutin [periplasm] + Phosphoenolpyruvate [cytosol] → Arbutin 6-phosphate [cytosol] + Pyruvate [cytosol] | several | - | k141_17_49 or (k141_16_138 and k141_17_49) | -
L-arabinose transport via ABC system (periplasm) | L-Arabinose [periplasm] + ATP [cytosol] + H2O [cytosol] → ADP [cytosol] + L-Arabinose [cytosol] + H+ [cytosol] + Phosphate [cytosol] | several | 3.6.3.17 | k141_16_76 or k141_16_79 or k141_25_3 | -
L-arabinose transport via proton symport (periplasm) | L-Arabinose [periplasm] + H+ [periplasm] → L-Arabinose [cytosol] + H+ [cytosol] | several | - | k141_16_139 | -
L-arginine transport via ABC system (periplasm) | L-Arginine [periplasm] + ATP [cytosol] + H2O [cytosol] → ADP [cytosol] + L-Arginine [cytosol] + H+ [cytosol] + Phosphate [cytosol] | several | 3.6.3.21 | k141_39_100 or (k141_18_32 and k141_61_3) or (k141_39_100 and k141_61_3) or (k141_18_32 and k141_25_13 and k141_39_145) or (k141_18_32 and k141_39_145 and k141_61_4) or (k141_18_33 and k141_25_14 and k141_25_16) or (k141_39_100 and k141_61_3 and k141_61_4) | -
L lysine transport in via proton symport  periplasm | L-Arginine [periplasm] + H+ [periplasm] → L-Arginine [cytosol] + H+ [cytosol] | several | - | k141_10_39 | -
L-asparagine reversible transport via proton symport (periplasm) | L-Asparagine [periplasm] + H+ [periplasm] → L-Asparagine [cytosol] + H+ [cytosol] | several | - | k141_10_39 | -
Arsenite transporter via sodium antiport (periplasm) | Arsenite [cytosol] + Sodium [periplasm] → Arsenite [periplasm] + Sodium [cytosol] | several | - | k141_35_3 | -
L-aspartate transport via ABC system (periplasm) | L-Aspartate [periplasm] + ATP [cytosol] + H2O [cytosol] → ADP [cytosol] + L-Aspartate [cytosol] + H+ [cytosol] + Phosphate [cytosol] | several | 3.6.3.21 | (k141_25_14 and k141_25_16) or (k141_25_16 and k141_39_100) or (k141_18_33 and k141_25_14 and k141_25_16) or (k141_25_14 and k141_25_16 and k141_39_100) | -
L-aspartate uptake via facillitated diffusion | L-Aspartate [periplasm] ⇌ L-Aspartate [cytosol] | several | - | - | -
Beta-alanine transport in via proton symport (periplasm) | Beta-Alanine [periplasm] + H+ [periplasm] → Beta-Alanine [cytosol] + H+ [cytosol] | several | - | k141_13_36 or k141_39_41 | -
Bicarbonate transport via ABC system (periplasm) | ATP [cytosol] + H2O [cytosol] + Bicarbonate [periplasm] → ADP [cytosol] + H+ [cytosol] + Bicarbonate [cytosol] + Phosphate [cytosol] | several | - | k141_35_85 | -
Calcium transport via ABC system (periplasm) | ATP [cytosol] + Calcium [periplasm] + H2O [cytosol] → ADP [cytosol] + Calcium [cytosol] + H+ [cytosol] + Phosphate [cytosol] | several | 3.6.3.8 | k141_21_1 or k141_32_54 | -
Lysine/Cadaverine antiporter (periplasm) | 1,5-Diaminopentane [cytosol] + H+ [periplasm] + L-Lysine [periplasm] → 1,5-Diaminopentane [periplasm] + H+ [cytosol] + L-Lysine [cytosol] | several | - | - | -
Cellobiose transport via PEPPyr PTS | Cellobiose [extracellular space] + Phosphoenolpyruvate [cytosol] → 6-Phospho-beta-D-glucosyl-(1,4)-D-glucose [cytosol] + Pyruvate [cytosol] | several | - | k141_17_49 or (k141_16_138 and k141_17_49) | -
L-Cysteinylglycine (Cys-Gly) transport via ABC system (periplasm) | ATP [cytosol] + Cys Gly [periplasm] + H2O [cytosol] → ADP [cytosol] + Cys Gly [cytosol] + H+ [cytosol] + Phosphate [cytosol] | several | - | (k141_32_100 and k141_32_102 and k141_32_60 and k141_32_61) or (k141_32_102 and k141_32_60 and k141_32_61 and k141_39_60) or (k141_32_102 and k141_32_61 and k141_35_85 and k141_39_61) or (k141_32_100 and k141_32_102 and k141_32_60 and k141_32_61 and k141_32_63) or (k141_32_102 and k141_32_61 and k141_35_85 and k141_39_57 and k141_39_61) | -
Chitobiose transport via PEP:Pyr PTS (periplasm) | N,N'-diacetylchitobiose [periplasm] + Phosphoenolpyruvate [cytosol] → Diacetylchitobiose-6-phosphate [cytosol] + Pyruvate [cytosol] | several | - | k141_17_49 | -
Citrate proton symport periplasm | Citrate [periplasm] + H+ [periplasm] → Citrate [cytosol] + H+ [cytosol] | several | - | k141_25_23 or k141_60_59 | -
Chloramphenicol transport via diffusion  periplasm to cytosol | Chloramphenicol [periplasm] → Chloramphenicol [cytosol] | several | - | - | -
CO2 transporter via diffusion (periplasm) | CO2 [periplasm] ⇌ CO2 [cytosol] | several | - | none (spontaneous) | -
Creatine transport via proton symport  reversible  periplasm | Creatine cytosol [periplasm] + H+ [periplasm] → Creatine cytosol [cytosol] + H+ [cytosol] | several | - | k141_25_23 | -
L-carnitine transport via ABC system (periplasm) | ATP [cytosol] + L-Carnitine [periplasm] + H2O [cytosol] → ADP [cytosol] + L-Carnitine [cytosol] + H+ [cytosol] + Phosphate [cytosol] | several | - | k141_4_8 | -
L-carnitine outward transport (H+ antiport) | L-Carnitine [periplasm] + H+ [periplasm] → L-Carnitine [cytosol] + H+ [cytosol] | several | - | k141_25_23 | -
Cretinine transport via proton symport  reversible  periplasm | Creatinine [periplasm] + H+ [periplasm] → Creatinine [cytosol] + H+ [cytosol] | several | - | - | -
Crotonobetaine transport via ABC system (periplasm) | ATP [cytosol] + Crotonobetaine [periplasm] + H2O [cytosol] → ADP [cytosol] + Crotonobetaine [cytosol] + H+ [cytosol] + Phosphate [cytosol] | several | - | k141_4_8 | -
Cronobetaine outward transport (H+ antiport) | Crotonobetaine [periplasm] + H+ [periplasm] ⇌ Crotonobetaine [cytosol] + H+ [cytosol] | several | - | k141_25_23 | -
Copper transport via ABC system (periplasm) | ATP [cytosol] + Copper [periplasm] + H2O [cytosol] → ADP [cytosol] + Copper [cytosol] + H+ [cytosol] + Phosphate [cytosol] | several | 3.6.3.4 | k141_17_51 or (k141_39_220 and k141_39_221) | -
Co transport via diffusion (periplasm to cytosol) | Carbon monoxide [periplasm] ⇌ Carbon monoxide [cytosol] | several | - | none (spontaneous) | -
D-alanine transport via ABC peptide transporter | D-Alanine [periplasm] + ATP [cytosol] + H2O [cytosol] → ADP [cytosol] + D-Alanine [cytosol] + H+ [cytosol] + Phosphate [cytosol] | several | - | k141_16_44 and k141_16_45 and k141_16_46 and k141_16_47 | -
D-alanine transport in via proton symport (periplasm) | D-Alanine [periplasm] + H+ [periplasm] → D-Alanine [cytosol] + H+ [cytosol] | several | - | k141_13_36 | -
D-serine transport in via proton symport (periplasm) | H+ [periplasm] + D-Serine [periplasm] → H+ [cytosol] + D-Serine [cytosol] | several | - | k141_13_36 | -
1-deoxy-d-xyluose transport | 1-deoxy-D-xylulose [periplasm] + H+ [periplasm] → 1-deoxy-D-xylulose [cytosol] + H+ [cytosol] | several | - | - | -
Ethanolamine transport in via proton symport | Ethanolamine [periplasm] + H+ [periplasm] → Ethanolamine [cytosol] + H+ [cytosol] | several | - | k141_39_68 | -
Formaldehyde transport via diffusion (periplasm) | Formaldehyde [periplasm] ⇌ Formaldehyde [cytosol] | several | - | none (spontaneous) | -
Enterochelin transport2 via ABC system periplasm | ATP [cytosol] + Enterochelin [cytosol] + H2O [cytosol] → ADP [cytosol] + Enterochelin [periplasm] + H+ [cytosol] + Phosphate [cytosol] | several | - | k141_13_16 | -
Fructose transport via PEP:Pyr PTS (f6p generating) (periplasm) | D-Fructose [periplasm] + Phosphoenolpyruvate [cytosol] → D-Fructose 6-phosphate [cytosol] + Pyruvate [cytosol] | several | - | k141_17_49 | -
D-fructose transport via PEP:Pyr PTS (periplasm) | D-Fructose [periplasm] + Phosphoenolpyruvate [cytosol] → D-Fructose 1-phosphate [cytosol] + Pyruvate [cytosol] | several | - | k141_17_49 | -
Sn-glycerol-3-phosphocholine transport via ABC system (periplasm) | ATP [cytosol] + Sn-Glycero-3-phosphocholine [periplasm] + H2O [cytosol] → ADP [cytosol] + Sn-Glycero-3-phosphocholine [cytosol] + H+ [cytosol] + Phosphate [cytosol] | several | - | (k141_16_131 and k141_21_6) or (k141_21_6 and k141_32_119) or (k141_21_6 and k141_39_49 and k141_9_11) | -
Sn-glycerol-3-phosphoethanolamine transport via ABC system (periplasm) | ATP [cytosol] + Sn-Glycero-3-phosphoethanolamine [periplasm] + H2O [cytosol] → ADP [cytosol] + Sn-Glycero-3-phosphoethanolamine [cytosol] + H+ [cytosol] + Phosphate [cytosol] | several | - | (k141_16_131 and k141_21_6) or (k141_21_6 and k141_32_119) or (k141_21_6 and k141_39_49 and k141_9_11) | -
Sn-glycerol-3-phosphoglycerol transport via ABC system (periplasm) | ATP [cytosol] + Glycerophosphoglycerol [periplasm] + H2O [cytosol] → ADP [cytosol] + Glycerophosphoglycerol [cytosol] + H+ [cytosol] + Phosphate [cytosol] | several | - | (k141_16_131 and k141_21_6) or (k141_21_6 and k141_32_119) or (k141_21_6 and k141_39_49 and k141_9_11) | -
Sn-glycerol-3-phosphoethanolamine transport via ABC system (periplasm) | ATP [cytosol] + Sn-Glycero-3-phospho-1-inositol [periplasm] + H2O [cytosol] → ADP [cytosol] + Sn-Glycero-3-phospho-1-inositol [cytosol] + H+ [cytosol] + Phosphate [cytosol] | several | - | (k141_16_131 and k141_21_6) or (k141_21_6 and k141_32_119) or (k141_21_6 and k141_39_49 and k141_9_11) | -
Sn-glycerol-3-phosphoserine transport via ABC system (periplasm) | ATP [cytosol] + Glycerophosphoserine [periplasm] + H2O [cytosol] → ADP [cytosol] + Glycerophosphoserine [cytosol] + H+ [cytosol] + Phosphate [cytosol] | several | - | (k141_16_131 and k141_21_6) or (k141_21_6 and k141_32_119) or (k141_21_6 and k141_39_49 and k141_9_11) | -
D-galactose transport via ABC system (periplasm) | ATP [cytosol] + D-Galactose [periplasm] + H2O [cytosol] → ADP [cytosol] + D-Galactose [cytosol] + H+ [cytosol] + Phosphate [cytosol] | several | 3.6.3.17 | k141_25_2 or (k141_16_75 and k141_16_76) or (k141_16_76 and k141_25_2) or (k141_25_1 and k141_25_2 and k141_25_4) or (k141_25_1 and k141_25_2 and k141_25_3 and k141_25_4) | -
D-galactose transport in via proton symport (periplasm) | D-Galactose [periplasm] + H+ [periplasm] → D-Galactose [cytosol] + H+ [cytosol] | several | - | k141_16_139 | -
D-glucose transport via ABC system (periplasm) | ATP [cytosol] + D-Glucose [periplasm] + H2O [cytosol] → ADP [cytosol] + D-Glucose [cytosol] + H+ [cytosol] + Phosphate [cytosol] | several | 3.6.3.17 | k141_25_2 or (k141_16_75 and k141_16_76) or (k141_16_76 and k141_25_2) or (k141_17_37 and k141_21_6) | -
D-glucose transport via PEP:Pyr PTS (periplasm) | D-Glucose [periplasm] + Phosphoenolpyruvate [cytosol] → D-Glucose 6-phosphate [cytosol] + Pyruvate [cytosol] | several | - | k141_17_49 | -
D-glucose transport in via proton symport (periplasm) | D-Glucose [periplasm] + H+ [periplasm] → D-Glucose [cytosol] + H+ [cytosol] | several | - | k141_16_139 | -
L-glutamine transport via ABC system (periplasm) | ATP [cytosol] + L-Glutamine [periplasm] + H2O [cytosol] → ADP [cytosol] + L-Glutamine [cytosol] + H+ [cytosol] + Phosphate [cytosol] | several | 3.6.3.21 | (k141_18_32 and k141_61_3) or (k141_25_16 and k141_39_101) or (k141_18_33 and k141_25_16 and k141_39_101) or (k141_18_33 and k141_39_101 and k141_61_3) | -
Glutarate reversible transport via symport  periplasm | Glutarate [periplasm] + H+ [periplasm] → Glutarate [cytosol] + H+ [cytosol] | several | - | k141_25_23 | -
L-glutamate transport via ABC system (periplasm) | ATP [cytosol] + L-Glutamate [periplasm] + H2O [cytosol] → ADP [cytosol] + L-Glutamate [cytosol] + H+ [cytosol] + Phosphate [cytosol] | several | 3.6.3.21 | (k141_25_14 and k141_25_16) or (k141_25_16 and k141_39_100) or (k141_18_33 and k141_25_14 and k141_25_16) or (k141_25_14 and k141_25_16 and k141_39_100) | -
Glyceraldehyde facilitated diffusion (periplasm) | D-Glyceraldehyde [periplasm] ⇌ D-Glyceraldehyde [cytosol] | several | - | k141_17_50 | -
Glycine betaine transport via ABC system (periplasm) | ATP [cytosol] + Glycine betaine [periplasm] + H2O [cytosol] → ADP [cytosol] + Glycine betaine [cytosol] + H+ [cytosol] + Phosphate [cytosol] | several | - | k141_7_70 | -
Glycine betaine transport via proton symport (periplasm) | Glycine betaine [periplasm] + H+ [periplasm] → Glycine betaine [cytosol] + H+ [cytosol] | several | - | k141_25_23 | -
Sn-Glycerol 3-phosphate transport via ABC system (periplasm) | ATP [cytosol] + Glycerol 3-phosphate [periplasm] + H2O [cytosol] → ADP [cytosol] + Glycerol 3-phosphate [cytosol] + H+ [cytosol] + Phosphate [cytosol] | several | 3.6.3.20 | (k141_16_131 and k141_21_6) or (k141_21_6 and k141_32_119) or (k141_21_6 and k141_39_49 and k141_9_11) | -
Glycerol transport via channel (periplasm) | Glycerol [cytosol] ⇌ Glycerol [periplasm] | several | - | k141_17_50 (can also be spontaneous) | -
Guanine transport in via proton symport (periplasm) | Guanine [periplasm] + H+ [periplasm] → Guanine [cytosol] + H+ [cytosol] | several | - | k141_35_80 or k141_41_7 | -
Guanine transport via diffusion (periplasm) | Guanine [periplasm] ⇌ Guanine [cytosol] | several | - | k141_41_7 or k141_60_43 | -
H2O transport via diffusion (periplasm) | H2O [periplasm] ⇌ H2O [cytosol] | several | - | k141_17_50 or k141_39_17 (can also be spontaneous) | -
Mercury  Hg2  transport via diffusion  periplasm to cytoplasm | Mercury charged 2 [periplasm] → Mercury charged 2 [cytosol] | several | - | - | -
L-histidine transport via ABC system (periplasm) | ATP [cytosol] + H2O [cytosol] + L-Histidine [periplasm] → ADP [cytosol] + H+ [cytosol] + L-Histidine [cytosol] + Phosphate [cytosol] | several | 3.6.3.21 | k141_39_100 or (k141_39_100 and k141_61_3) or (k141_18_33 and k141_25_14 and k141_25_16) or (k141_25_15 and k141_39_100 and k141_61_3) or (k141_16_44 and k141_16_45 and k141_16_46 and k141_16_47) | -
L-histidine reversible transport via proton symport (periplasm) | H+ [periplasm] + L-Histidine [periplasm] → H+ [cytosol] + L-Histidine [cytosol] | several | - | k141_13_40 | -
L-homoserineserine efflux via proton symport | H+ [periplasm] + L-Homoserine [cytosol] → H+ [cytosol] + L-Homoserine [periplasm] | several | - | k141_28_14 | -
Hypoxanthine transport in via proton symport (periplasm) | H+ [periplasm] + Hypoxanthine [periplasm] → H+ [cytosol] + Hypoxanthine [cytosol] | several | - | k141_41_7 | -
Hypoxanthine transport (periplasm) | Hypoxanthine [periplasm] ⇌ Hypoxanthine [cytosol] | several | - | k141_41_7 | -
Isocitrate transport in via proton symport | H+ [periplasm] + Isocitrate [periplasm] → H+ [cytosol] + Isocitrate [cytosol] | several | - | k141_60_59 | -
L-lysine transport via ABC system (periplasm) | ATP [cytosol] + H2O [cytosol] + L-Lysine [periplasm] → ADP [cytosol] + H+ [cytosol] + L-Lysine [cytosol] + Phosphate [cytosol] | several | 3.6.3.21 | k141_39_100 or (k141_18_32 and k141_25_16) or (k141_18_32 and k141_61_3) or (k141_39_100 and k141_61_3) or (k141_39_100 and k141_61_3 and k141_61_4) or (k141_18_32 and k141_18_35 and k141_25_13 and k141_61_3) | -
L-lysine transport in via proton symport (periplasm) | H+ [periplasm] + L-Lysine [periplasm] → H+ [cytosol] + L-Lysine [cytosol] | several | - | k141_10_39 | -
Maltohexaose transport via ABC system (periplasm) | ATP [cytosol] + H2O [cytosol] + Maltohexaose [periplasm] → ADP [cytosol] + H+ [cytosol] + Maltohexaose [cytosol] + Phosphate [cytosol] | several | - | (k141_16_63 and k141_21_6) or (k141_21_6 and k141_4_8) | -
Maltose transport via ABC system (periplasm) | ATP [cytosol] + H2O [cytosol] + Maltose [periplasm] → ADP [cytosol] + H+ [cytosol] + Maltose [cytosol] + Phosphate [cytosol] | several | 3.6.3.19 | (k141_16_63 and k141_21_6) or (k141_21_6 and k141_4_8) | -
Maltose transport via PEP:Pyr PTS (periplasm) | Maltose [periplasm] + Phosphoenolpyruvate [cytosol] → Maltose 6'-phosphate [cytosol] + Pyruvate [cytosol] | several | - | k141_17_49 | -
D-mannose transport via PEP:Pyr PTS (periplasm) | D-Mannose [periplasm] + Phosphoenolpyruvate [cytosol] → D-Mannose 6-phosphate [cytosol] + Pyruvate [cytosol] | several | - | k141_17_49 | -
Melibiose transport in via symport (periplasm) | H+ [periplasm] + Melibiose [periplasm] → H+ [cytosol] + Melibiose [cytosol] | several | - | k141_18_62 | -
Methanol reversible transport via diffusion (periplasm) | Methanol [periplasm] ⇌ Methanol [cytosol] | several | - | none (spontaneous) | -
D-methionine transport via ABC system (periplasm) | ATP [cytosol] + H2O [cytosol] + D-Methionine [periplasm] → ADP [cytosol] + H+ [cytosol] + D-Methionine [cytosol] + Phosphate [cytosol] | several | - | k141_35_8 or (k141_35_8 and k141_35_9) | -

Subsystem: Transport, Inner Membrane